KBase model GCF_000196695.1: Streptomycin biosynthesis
Organism: Rhodococcus equi 103S
5 reactions and 6 genes.
The model file names no subsystems; reactions are grouped by the subsystem or pathway that their identifiers have in BiGG, VMH, KEGG or MetaCyc, so a group may be only a fragment of its pathway.

1. dTTP:alpha-D-glucose-1-phosphate thymidylyltransferase (rxn01675_c0), EC 2.7.7.24
   Glucose-1-phosphate + TTP <-> PPi + dTDPglucose  (cytosol)
   Genes: REQ_RS01185
   KEGG R02328

2. dTDPglucose 4,6-hydro-lyase (rxn01997_c0), EC 4.2.1.46
   dTDPglucose -> H2O + dTDP-4-oxo-6-deoxy-D-glucose  (cytosol)
   Genes: REQ_RS01195 and REQ_RS12760
   KEGG R06513

3. dTDP-4-dehydro-6-deoxy-D-glucose 3,5-epimerase (rxn02000_c0), EC 5.1.3.13
   dTDP-4-oxo-6-deoxy-D-glucose <-> dTDP-4-oxo-L-rhamnose  (cytosol)
   Genes: REQ_RS01180
   KEGG R06514

4. dTDP-6-deoxy-L-mannose:NADP+ 4-oxidoreductase (rxn02003_c0), EC 1.1.1.133
   NADP + dTDP-rhamnose <-> NADPH + H+ + dTDP-4-oxo-L-rhamnose  (cytosol)
   Genes: REQ_RS16520
   KEGG R02777

5. 1D-myo-Inositol 3-phosphate phosphohydrolase (rxn00883_c0), EC 3.1.3.25
   H2O + Inositol 3-phosphate -> Phosphate + L-Inositol  (cytosol)
   Genes: REQ_RS09910
   KEGG R01187

Genes: REQ_RS01180, REQ_RS01195, REQ_RS12760, REQ_RS01185, REQ_RS09910, REQ_RS16520